Arginine and proline metabolism in Ligilactobacillus aviarius
Subsystem of Lactobacillus aviarius strain UMNLAv76 (Tjmoutinho/Lactobacillus), a genome-scale metabolic model of Ligilactobacillus aviarius. It holds 4 reactions and 3 genes.
The model file names no subsystems; reactions are grouped by the subsystem or pathway that their identifiers have in BiGG, VMH, KEGG or MetaCyc, so a group may be only a fragment of its pathway.

reaction | equation | compartment | EC | gene rule | PMID
L-glutamate 5-semialdehyde dehydratase (spontaneous) | L-Glutamate5-semialdehyde → H2O + H+ + 1-Pyrroline-5-carboxylate | cytosol | - | - | -
4-Guanidinobutanoate amidinohydrolase | H2O + 4-Guanidinobutanoate ⇌ Urea + GABA | cytosol | 3.5.3.7 | 1606__SBML_DOTASBML_DOT__peg_._1366 | -
N2-Acetyl-L-ornithine amidohydrolase | H2O + N-Acetylornithine ⇌ Acetate + Ornithine | cytosol | 3.5.1.14, 3.5.1.16 | 1606__SBML_DOTASBML_DOT__peg_._1301 | -
L-ornithine carboxy-lyase (putrescine-forming) | Ornithine + H+ → CO2 + Putrescine | cytosol | 4.1.1.17 | 1606__SBML_DOTASBML_DOT__peg_._860 | -

Genes: 1606__SBML_DOTASBML_DOT__peg_._860, 1606__SBML_DOTASBML_DOT__peg_._1366, 1606__SBML_DOTASBML_DOT__peg_._1301